One subsystem of 1262695.0 (lanl/friendlyNets), a genome-scale metabolic model of Alistipes sp. CAG:435: 4 reactions and 4 genes.
The model file names no subsystems; reactions are grouped by the subsystem or pathway that their identifiers have in BiGG, VMH, KEGG or MetaCyc, so a group may be only a fragment of its pathway.

- 1-deoxy-D-xylulose5-phosphate + 3-Amino-2-oxopropyl phosphate => Phosphate + Pyridoxine phosphate + 2 H2O + H+ in the cytosol. pyridoxine 5'-phosphate synthase (EC 2.6.99.2), encoded by CDD15658.1.
- 4-(Phosphonooxy)-threonine + NAD <=> 2-Amino-3-oxo-4-phosphonooxybutyrate + NADH + H+ in the cytosol. NAD-dependent threonine 4-phosphate dehydrogenase (EC 1.1.1.262), encoded by CDD15352.1.
- 4-Phosphoerythronate + NAD <=> 2-Oxo-3-hydroxy-4-phosphobutanoate + NADH + H+ in the cytosol. 4-phospho-D-erythronate:NAD+ 2-oxidoreductase (EC 1.1.1.290), encoded by CDD16359.1.
- 2-Oxoglutarate + 4-(Phosphonooxy)-threonine <=> L-Glutamate + 2-Oxo-3-hydroxy-4-phosphobutanoate in the cytosol. O-Phospho-4-hydroxy-L-threonine:2-oxoglutarate aminotransferase (EC 2.6.1.52), encoded by CDD16415.1.

Genes: CDD15658.1, CDD15352.1, CDD16359.1, CDD16415.1

Subsystem: Vitamin B6 metabolism